Cardiolipin Biosynthesis CL(11:0/13:0/22:0/24:0) (SMP0183661)

Organism: Homo sapiens
Category: Metabolite Pathway / Metabolic

Summary
Cardiolipin (CL) is an important component of the inner mitochondrial membrane where it constitutes about 20% of the total lipid composition. It is essential for the optimal function of numerous enzymes that are involved in mitochondrial energy metabolism (Wikipedia). Cardiolipin biosynthesis occurs mainly in the mitochondria, but there also exists an alternative synthesis route for CDP-diacylglycerol that takes place in the endoplasmic reticulum. This second route may supplement this pathway. All membrane-localized enzymes are coloured dark green in the image. First, dihydroxyacetone phosphate (or glycerone phosphate) from glycolysis is used by the cytosolic enzyme glycerol-3-phosphate dehydrogenase [NAD(+)] to synthesize sn-glycerol 3-phosphate. Second, the mitochondrial outer membrane enzyme glycerol-3-phosphate acyltransferase esterifies an acyl-group to the sn-1 position of sn-glycerol 3-phosphate to form 1-acyl-sn-glycerol 3-phosphate (lysophosphatidic acid or LPA). Third, the enzyme 1-acyl-sn-glycerol-3-phosphate acyltransferase converts LPA into phosphatidic acid (PA or 1,2-diacyl-sn-glycerol 3-phosphate) by esterifying an acyl-group to the sn-2 position of the glycerol backbone. PA is then transferred to the inner mitochondrial membrane to continue cardiolipin synthesis. Fourth, magnesium-dependent phosphatidate cytidylyltransferase catalyzes the conversion of PA into CDP-diacylglycerol. Fifth, CDP-diacylglycerol--glycerol-3-phosphate 3-phosphatidyltransferase synthesizes phosphatidylglycerophosphate (PGP). Sixth, phosphatidylglycerophosphatase and protein-tyrosine phosphatase dephosphorylates PGP to form phosphatidylglycerol (PG). Last, cardiolipin synthase catalyzes the synthesis of cardiolipin by transferring a phosphatidyl group from a second CDP-diacylglycerol to PG. It requires a divalent metal cation cofactor.

Proteins
Glycerol-3-phosphate dehydrogenase [NAD(+)], cytoplasmic (GPD1, P21695); 1-Acyl-sn-glycerol-3-phosphate acyltransferase epsilon (AGPAT5, Q9NUQ2); Phosphatidate cytidylyltransferase 2 (CDS2, O95674); CDP-diacylglycerol--glycerol-3-phosphate 3-phosphatidyltransferase, mitochondrial (PGS1, Q32NB8); Phosphatidylglycerophosphatase and protein-tyrosine phosphatase 1 (PTPMT1, Q8WUK0); Cardiolipin synthase (CRLS1, Q9UJA2); Glycerol-3-phosphate acyltransferase

Genes in the diagram
GPAM

Metabolites
CDP-DG(22:0/24:0); Coenzyme A; Cytidine monophosphate; Cytidine triphosphate; Dihydroxyacetone phosphate; Glycerol 3-phosphate; Hydrogen Ion; NAD; NADH; PG(16:0/16:0); Phosphate; Pyrophosphate; Tridecanoyl-CoA; Undecanoyl-CoA; Water

Reactions among these elements
1. Dihydroxyacetone phosphate + NADH => Glycerol 3-phosphate + NAD; catalysed by Glycerol-3-phosphate dehydrogenase [NAD(+)], cytoplasmic (GPD1)

References
PMID 16678169, PMID 21173190, PMID 22409430, PMID 16460752, PMID 24549054, PMID 7772607, PMID 14702039, PMID 17974005